Alanine and aspartate metabolism in an organism or community that the file does not name
Subsystem of panAtopobium_vaginae (korem-lab/pymgpipe), a genome-scale metabolic model of an organism or community that the file does not name. It holds 5 reactions.

1. Alanine Racemase, EC 5.1.1.1
   L-alanine <-> D-alanine  (cytosol)

2. D-alanine--D-alanine ligase (EC 6.3.2.4)
   2 D-alanine + ATP -> ADP + D-Alanyl-D-alanine + proton + hydrogenphosphate  (cytosol)

3. asparagine synthetase, EC 6.3.1.1, 6.3.5.4
   L-aspartate + ATP + Ammonium -> AMP + L-asparagine + proton + Diphosphate  (cytosol)

4. Aspartate Transaminase, EC 2.6.1.1
   2-Oxoglutarate + L-aspartate <-> L-glutamate + Oxaloacetate  (cytosol)

5. Aspartate ammonia-lyase (EC 4.3.1.1)
   L-aspartate <-> Fumarate + Ammonium  (cytosol)